De Novo Triacylglycerol Biosynthesis TG(21:0/a-17:0/8:0) (SMP0035587, PW036489)

Organism: Homo sapiens
Category: Metabolic

Summary:
A triglyceride (TG, triacylglycerol, TAG, or triacylglyceride) is an ester derived from glycerol and three fatty acids. Triglycerides are the main constituents of body fat in humans and other animals, as well as vegetable fat. They are also present in the blood to enable the bidirectional transference of adipose fat and blood glucose from the liver, and are a major component of human skin oils. (Wikipedia) De novo biosynthesis of triglycerides is also known as the phosphatidic acid pathway, and it is mainly associated with the liver and adipose tissue. All membrane-localized enzymes are coloured dark green in the image. First, dihydroxyacetone phosphate (or glycerone phosphate) from glycolysis is used by the cytosolic enzyme glycerol-3-phosphate dehydrogenase [NAD(+)] to synthesize sn-glycerol 3-phosphate. Second, the mitochondrial outer membrane enzyme glycerol-3-phosphate acyltransferase esterifies an acyl-group to the sn-1 position of sn-glycerol 3-phosphate to form 1-acyl-sn-glycerol 3-phosphate (lysophosphatidic acid or LPA). The next three steps are localized to the endoplasmic reticulum membrane. The enzyme 1-acyl-sn-glycerol-3-phosphate acyltransferase converts LPA into phosphatidic acid (1,2-diacyl-sn-glycerol 3-phosphate) by esterifying an acyl-group to the sn-2 position of the glycerol backbone. Next, magnesium-dependent phosphatidate phosphatase catalyzes the conversion of phosphatidic acid into diacylglycerol. Last, the enzyme diacylglycerol O-acyltransferase synthesizes triacylglycerol from diacylglycerol and a fatty acyl-CoA.

Steps:
1. NADH + Dihydroxyacetone phosphate + Hydrogen Ion => NAD + Glycerol 3-phosphate; catalysed by Glycerol-3-phosphate dehydrogenase [NAD(+)], cytoplasmic (GPD1)
2. Heneicosanoyl-CoA + Glycerol 3-phosphate => Coenzyme A + LPA(21:0/0:0); catalysed by Glycerol-3-phosphate acyltransferase 1, mitochondrial (GPAM)
3. Anteisoheptadecanoyl-CoA + LPA(21:0/0:0) => Coenzyme A + PA(21:0/a-17:0); catalysed by 1-acyl-sn-glycerol-3-phosphate acyltransferase alpha (AGPAT1)
4. Water + PA(21:0/a-17:0) => DG(21:0/a-17:0/0:0) + Phosphate; catalysed by Phosphatidate phosphatase LPIN1 (LPIN1)
5. DG(21:0/a-17:0/0:0) + Octanoyl-CoA => TG(21:0/a-17:0/8:0) + Coenzyme A; catalysed by Diacylglycerol O-acyltransferase 1 (DGAT1)

Linked pathways:
Glycolysis via Dihydroxyacetone phosphate

Proteins:
Glycerol-3-phosphate acyltransferase 1, mitochondrial (GPAM, Q9HCL2); Glycerol-3-phosphate dehydrogenase [NAD(+)], cytoplasmic (GPD1, P21695); 1-acyl-sn-glycerol-3-phosphate acyltransferase alpha (AGPAT1, Q99943); Diacylglycerol O-acyltransferase 1 (DGAT1, O75907); Phosphatidate phosphatase LPIN1 (LPIN1, Q14693)

Metabolites:
Anteisoheptadecanoyl-CoA; Coenzyme A; DG(21:0/a-17:0/0:0); Dihydroxyacetone phosphate; Glycerol 3-phosphate; Heneicosanoyl-CoA; Hydrogen Ion; LPA(21:0/0:0); NAD; NADH; Octanoyl-CoA; PA(21:0/a-17:0); Phosphate; TG(21:0/a-17:0/8:0); Water

References:
PMID 18238778, PMID 21873652, PMID 16214399, PMID 8944226, PMID 24549054, PMID 7772607, PMID 14702039, PMID 17974005